Cardiolipin Biosynthesis CL(a-13:0/i-19:0/21:0/i-22:0) (SMP0523857)

Organism: Mus musculus
Category: Metabolite Pathway / Metabolic

Summary
Cardiolipin (CL) is an important component of the inner mitochondrial membrane where it constitutes about 20% of the total lipid composition. It is essential for the optimal function of numerous enzymes that are involved in mitochondrial energy metabolism (Wikipedia). Cardiolipin biosynthesis occurs mainly in the mitochondria, but there also exists an alternative synthesis route for CDP-diacylglycerol that takes place in the endoplasmic reticulum. This second route may supplement this pathway. All membrane-localized enzymes are coloured dark green in the image. First, dihydroxyacetone phosphate (or glycerone phosphate) from glycolysis is used by the cytosolic enzyme glycerol-3-phosphate dehydrogenase [NAD(+)] to synthesize sn-glycerol 3-phosphate. Second, the mitochondrial outer membrane enzyme glycerol-3-phosphate acyltransferase esterifies an acyl-group to the sn-1 position of sn-glycerol 3-phosphate to form 1-acyl-sn-glycerol 3-phosphate (lysophosphatidic acid or LPA). Third, the enzyme 1-acyl-sn-glycerol-3-phosphate acyltransferase converts LPA into phosphatidic acid (PA or 1,2-diacyl-sn-glycerol 3-phosphate) by esterifying an acyl-group to the sn-2 position of the glycerol backbone. PA is then transferred to the inner mitochondrial membrane to continue cardiolipin synthesis. Fourth, magnesium-dependent phosphatidate cytidylyltransferase catalyzes the conversion of PA into CDP-diacylglycerol. Fifth, CDP-diacylglycerol--glycerol-3-phosphate 3-phosphatidyltransferase synthesizes phosphatidylglycerophosphate (PGP). Sixth, phosphatidylglycerophosphatase and protein-tyrosine phosphatase dephosphorylates PGP to form phosphatidylglycerol (PG). Last, cardiolipin synthase catalyzes the synthesis of cardiolipin by transferring a phosphatidyl group from a second CDP-diacylglycerol to PG. It requires a divalent metal cation cofactor.

Reactions among these elements
1. Dihydroxyacetone phosphate + NADH => Glycerol 3-phosphate + NAD; catalyst: Glycerol-3-phosphate dehydrogenase [NAD(+)], cytoplasmic (Gpd1)
2. Anteisotridecanoyl-CoA + Glycerol 3-phosphate => Coenzyme A + LysoPA(a-13:0/0:0); catalyst: Glycerol-3-phosphate acyltransferase
3. LysoPA(a-13:0/0:0) + Isononadecanoyl-CoA => PA(a-13:0/i-19:0) + Coenzyme A; catalyst: 1-Acyl-sn-glycerol-3-phosphate acyltransferase epsilon
4. Cytidine triphosphate + PA(a-13:0/i-19:0) => Pyrophosphate + CDP-DG(a-13:0/i-19:0); catalyst: Phosphatidate cytidylyltransferase 2
5. CDP-DG(a-13:0/i-19:0) + Glycerol 3-phosphate => PGP(a-13:0/i-19:0) + Cytidine monophosphate; catalyst: CDP-diacylglycerol--glycerol-3-phosphate 3-phosphatidyltransferase, mitochondrial

Proteins
Glycerol-3-phosphate dehydrogenase [NAD(+)], cytoplasmic (Gpd1, P13707); Glycerol-3-phosphate dehydrogenase [NAD(+)], cytoplasmic (Gpd1, Q5DTS5); 1-Acyl-sn-glycerol-3-phosphate acyltransferase epsilon (Agpat5, Q9D1E8); 1-acyl-sn-glycerol-3-phosphate acyltransferase epsilon (Agpat5, Q8CGN6); Phosphatidate cytidylyltransferase 2 (Cds2, Q99L43); Phosphatidate cytidylyltransferase 2 (Cds2, Q6NSU1); CDP-diacylglycerol--glycerol-3-phosphate 3-phosphatidyltransferase, mitochondrial (Pgs1, Q8BHF7); CDP-diacylglycerol--glycerol-3-phosphate 3-phosphatidyltransferase, mitochondrial (Pgs1, Q8R4R7); Phosphatidylglycerophosphatase and protein-tyrosine phosphatase 1 (Ptpmt1, Q66GT5); Phosphatidylglycerophosphatase and protein-tyrosine phosphatase 1 (Ptpmt1, Q9D622); Glycerol-3-phosphate acyltransferase; Cardiolipin synthase

Genes in the diagram
Gpam, Crls1

Metabolites
Anteisotridecanoyl-CoA; CDP-DG(a-13:0/i-19:0); Coenzyme A; Cytidine monophosphate; Cytidine triphosphate; Dihydroxyacetone phosphate; Glycerol 3-phosphate; Hydrogen Ion; Isononadecanoyl-CoA; LysoPA(a-13:0/0:0); NAD; NADH; PA(a-13:0/i-19:0); PG(16:0/16:0); PGP(a-13:0/i-19:0); Phosphate; Pyrophosphate; Water

References
PMID 3027100, PMID 3755721, PMID 3015943, PMID 1721057, PMID 16682971, PMID 16141072